One subsystem of The Consensus Genome-Scale Metabolic Model of Yeast (hongzhonglu/digital_cell_course), a genome-scale metabolic model of Saccharomyces cerevisiae S288C: 39 reactions and 9 genes.

1. taurcholate via ABC system
   ATP [cytoplasm] + H2O [cytoplasm] + taurocholic acid [cytoplasm] -> ADP [cytoplasm] + H+ [cytoplasm] + phosphate [cytoplasm] + taurocholic acid [vacuole]
   Genes: YBT1
   Evidence: PMID 9182565
   MetaNetX MNXR104744

2. glycogen vacuolar 'transport' via autophagy
   glycogen [cytoplasm] -> glycogen [vacuole]
   Evidence: PMID 11486014
   MetaNetX MNXR100211

3. L-arganine transport
   H+ [vacuole] + L-arginine [cytoplasm] -> H+ [cytoplasm] + L-arginine [vacuole]
   Genes: YPQ1 or VBA2
   Evidence: PMID 15572352
   MetaNetX MNXR95954

4. L-aspartate transport
   H+ [vacuole] + L-aspartate [vacuole] -> H+ [cytoplasm] + L-aspartate [cytoplasm]
   Genes: AVT6
   Evidence: PMID 11274162
   MetaNetX MNXR96106

5. L-glutamate transport
   H+ [vacuole] + L-glutamate [vacuole] -> H+ [cytoplasm] + L-glutamate [cytoplasm]
   Genes: AVT6
   Evidence: PMID 11274162
   MetaNetX MNXR100300

6. L-histidine transport, vacuolar
   H+ [vacuole] + L-histidine [cytoplasm] -> H+ [cytoplasm] + L-histidine [vacuole]
   Genes: YPQ1 or VBA2 or VBA3 or VBA1
   Evidence: PMID 15572352
   MetaNetX MNXR100647

7. L-lysine transport
   H+ [vacuole] + L-lysine [cytoplasm] -> H+ [cytoplasm] + L-lysine [vacuole]
   Genes: YPQ1 or VBA2 or VBA3 or VBA1
   Evidence: PMID 15572352
   MetaNetX MNXR101267

8. H+ diffusion
   H+ [cytoplasm] <-> H+ [vacuole]
   MetaNetX MNXR100765

9. trehalose vacuolar transport
   trehalose [cytoplasm] <-> trehalose [vacuole]
   MetaNetX MNXR104933

10. water diffusion
   H2O [cytoplasm] <-> H2O [vacuole]
   MetaNetX MNXR98641

11. L-alanyl-L-glutamate transport in via proton symport
   H+ [cytoplasm] + Ala-Glu [cytoplasm] <-> H+ [vacuole] + Ala-Glu [vacuole]
   MetaNetX MNXR101006
   Note: added after the Biolog update (PR #149); rhea:35131;Ala-Glu_N Source

12. Ala-Thr transport via proton symport
   H+ [cytoplasm] + Ala-Thr [cytoplasm] <-> H+ [vacuole] + Ala-Thr [vacuole]
   Note: added after the Biolog update (PR #149); Ala-Thr_N Source

13. Gly-Met transport via proton symport
   H+ [cytoplasm] + Gly-Met [cytoplasm] <-> H+ [vacuole] + Gly-Met [vacuole]
   MetaNetX MNXR137072
   Note: added after the Biolog update (PR #149); seed:rxn12552;Gly-Met_N Source

14. Gly-Gln transport via proton symport
   H+ [cytoplasm] + Gly-Gln [cytoplasm] <-> H+ [vacuole] + Gly-Gln [vacuole]
   MetaNetX MNXR137074
   Note: added after the Biolog update (PR #149); seed:rxn12555;Gly-Gln_N Source

15. Ala-Gln transport via proton symport
   H+ [cytoplasm] + Ala-Gln [cytoplasm] <-> H+ [vacuole] + Ala-Gln [vacuole]
   MetaNetX MNXR137087
   Note: added after the Biolog update (PR #149); seed:rxn12568;Ala-Gln_N Source

16. Ala-His transport via proton symport
   H+ [cytoplasm] + Ala-His [cytoplasm] <-> H+ [vacuole] + Ala-His [vacuole]
   MetaNetX MNXR137107
   Note: added after the Biolog update (PR #149); seed:rxn12594;Ala-His_N Source

17. ala-L-asp-L transport via proton symport
   H+ [cytoplasm] + Ala-Asp [cytoplasm] <-> H+ [vacuole] + Ala-Asp [vacuole]
   MetaNetX MNXR137135
   Note: added after the Biolog update (PR #149); seed:rxn12628;Ala-Asp_N Source

18. Gly-Glu transport via proton symport (cytosol to vacuole)
   H+ [cytoplasm] + Gly-Glu [cytoplasm] <-> H+ [vacuole] + Gly-Glu [vacuole]
   Note: added after the Biolog update (PR #149); Gly-Glu_N Source

19. L-methionine transport, vacuoluar
   L-methionine [cytoplasm] <-> L-methionine [vacuole]
   Note: added after the Biolog update (PR #149); L-methionine_N Source

20. L-threonine transport, vacuoluar
   L-threonine [cytoplasm] <-> L-threonine [vacuole]
   Note: added after the Biolog update (PR #149); L-threonine_N Source

21. Met-Ala transport via proton symport (cytosol to vacuole)
   H+ [cytoplasm] + Met-Ala [cytoplasm] <-> H+ [vacuole] + Met-Ala [vacuole]
   Note: added after the Biolog update (PR #149); Met-Ala_N Source

22. Ala-Leu transport via proton symport (cytosol to vacuole)
   H+ [cytoplasm] + Ala-Leu [cytoplasm] <-> H+ [vacuole] + Ala-Leu [vacuole]
   Note: added after the Biolog update (PR #149); Ala-Leu_N Source

23. L-alanylglycine transport via proton antiport
   H+ [cytoplasm] + Ala-Gly [cytoplasm] <-> H+ [vacuole] + Ala-Gly [vacuole]
   MetaNetX MNXR137133
   Note: added after the Biolog update (PR #149); seed:rxn12625;Ala-Gly_N Source

24. Gly-Asn transport via proton symport
   H+ [cytoplasm] + Gly-Asn [cytoplasm] <-> H+ [vacuole] + Gly-Asn [vacuole]
   Note: added after the Biolog update (PR #149); Gly-Asn_N Source

25. L-alanine transport in via proton symport
   H+ [cytoplasm] + L-alanine [cytoplasm] <-> H+ [vacuole] + L-alanine [vacuole]
   MetaNetX MNXR95704
   Note: added after the Biolog update (PR #149); rhea:29443;L-alanine_N Source

26. Glycine transport (vacuole)
   H+ [cytoplasm] + L-glycine [cytoplasm] <-> H+ [vacuole] + L-glycine [vacuole]
   MetaNetX MNXR100368
   Note: added after the Biolog update (PR #149); rhea:28899;L-glycine_N Source

27. ATP transport, EC 2.7.4.6
   ATP [cytoplasm] + ADP [vacuole] <-> ADP [cytoplasm] + ATP [vacuole]
   MetaNetX MNXR96123
   Note: added after Gapfilling (PR #185); rhea:34999; unknown transporter

28. D-mannose 6-phosphate transport
   D-mannose 6-phosphate [cytoplasm] <-> D-mannose 6-phosphate [vacuole]
   MetaNetX MNXR101385
   Note: added after Gapfilling (PR #185); seed:rxn08880; unknown transporter

29. polyphosphate transport, v-c
   H+ [vacuole] + polyphosphate [vacuole] <-> H+ [cytoplasm] + polyphosphate [cytoplasm]
   Note: Volatile esters and polyphosphate curation (PR #337)

30. L-asparagine transport
   H+ [vacuole] + L-asparagine [cytoplasm] -> H+ [cytoplasm] + L-asparagine [vacuole]
   Genes: AVT1
   Evidence: PMID 11274162
   MetaNetX MNXR96067

31. L-aspartate transport
   H+ [vacuole] + L-asparagine [vacuole] -> H+ [cytoplasm] + L-asparagine [cytoplasm]
   Genes: AVT3 or AVT4
   Evidence: PMID 11274162
   MetaNetX MNXR96066

32. L-glutamine transport
   H+ [vacuole] + L-glutamine [cytoplasm] -> H+ [cytoplasm] + L-glutamine [vacuole]
   Genes: AVT1
   Evidence: PMID 11274162
   MetaNetX MNXR100262

33. L-glutamine transport
   H+ [vacuole] + L-glutamine [vacuole] -> H+ [cytoplasm] + L-glutamine [cytoplasm]
   Genes: AVT3 or AVT4
   Evidence: PMID 11274162
   MetaNetX MNXR100260

34. L-isoleucine transport
   H+ [vacuole] + L-isoleucine [cytoplasm] -> H+ [cytoplasm] + L-isoleucine [vacuole]
   Genes: AVT1
   Evidence: PMID 11274162
   MetaNetX MNXR100825

35. L-isoleucine transport
   H+ [vacuole] + L-isoleucine [vacuole] -> H+ [cytoplasm] + L-isoleucine [cytoplasm]
   Genes: AVT3 or AVT4
   Evidence: PMID 11274162
   MetaNetX MNXR100822

36. L-leucine transport, vacuoluar
   H+ [vacuole] + L-leucine [cytoplasm] -> H+ [cytoplasm] + L-leucine [vacuole]
   Genes: AVT1
   Evidence: PMID 11274162
   MetaNetX MNXR101058

37. L-leucine transport, vacuoluar
   H+ [vacuole] + L-leucine [vacuole] -> H+ [cytoplasm] + L-leucine [cytoplasm]
   Genes: AVT3 or AVT4
   Evidence: PMID 11274162
   MetaNetX MNXR101055

38. L-tyrosine transport
   H+ [vacuole] + L-tyrosine [cytoplasm] -> H+ [cytoplasm] + L-tyrosine [vacuole]
   Genes: VBA2 or AVT1
   Evidence: PMID 15572352
   MetaNetX MNXR105005

39. L-tyrosine transport
   H+ [vacuole] + L-tyrosine [vacuole] -> H+ [cytoplasm] + L-tyrosine [cytoplasm]
   Genes: AVT3 or AVT4
   Evidence: PMID 11274162
   MetaNetX MNXR105003

Genes: YBT1, YPQ1, VBA2, AVT1, AVT3, AVT4, AVT6, VBA3, VBA1

Subsystem: Transport [c, v]